Aminosugar metabolism in Bacillus endophyticus 2102
Subsystem of AGORA 1.03 Bacillus endophyticus 2102, a genome-scale metabolic model of Bacillus endophyticus 2102. It holds 12 reactions and 14 genes.

- N-acetyl-D-glucosamine 6-phosphate(2-) ⇌ N-Acetyl-D-glucosamine 1-phosphate in the cytosol. Phosphoacetylglucosamine Mutase (EC 5.4.2.3), encoded by g.25385.CDS.1331.
- N-Acetyl-D-glucosamine 1-phosphate + proton + UTP → Diphosphate + UDP-N-acetyl-alpha-D-glucosamine(2-) in the cytosol. UDP-N-Acetylglucosamine Diphosphorylase (EC 2.7.7.23), encoded by 1196029.3.peg.4660.
- UDP-N-acetyl-alpha-D-glucosamine(2-) ⇌ UDP-N-acetyl-D-mannosamine in the cytosol. UDP-N-acetylglucosamine 2-epimerase (EC 5.1.3.14), encoded by g.25385.CDS.4665 or g.25385.CDS.324.
- UDP-N-acetyl-D-mannosamine + Undecaprenyl diphospho N-acetyl-glucosamine ⇌ N-Acetyl-beta-D-mannosaminyl-1,4-N-acetyl-D- glucosaminyldiphosphoundecaprenol + proton + UDP in the cytosol. beta-1,4-N-acetylmannosaminyltransferase, encoded by g.25385.CDS.4194.
- Water + UDP-N-acetyl-alpha-D-glucosamine(2-) ⇌ N-acetyl-D-mannosamine + proton + UDP in the cytosol. UDP-N-acetyl-D-glucosamine 2-epimerase (Hydrolysis) (EC 3.2.1.183, 5.1.3.14, 5.1.3.7), encoded by g.25385.CDS.324 or g.25385.CDS.4665.
- UDP-N-acetyl-alpha-D-glucosamine(2-) ⇌ UDP-N-acetyl-D-galactosamine(2-) in the cytosol. UDP-N-Acetylglucosamine 4-Epimerase (EC 5.1.3.2, 5.1.3.7), encoded by g.25385.CDS.667 or g.25385.CDS.963.
- Phosphoenolpyruvate + UDP-N-acetyl-alpha-D-glucosamine(2-) ⇌ hydrogenphosphate + UDP-N-acetyl-3-O-(1-carboxyvinyl)-D-glucosamine in the cytosol. UDP-N-acetylglucosamine 1-carboxyvinyltransferase (EC 2.5.1.7), encoded by g.25385.CDS.4783 or g.25385.CDS.4084.
- N-acetyl-D-glucosamine 6-phosphate(2-) + Water → acetate + D-Glucosamine 6-phosphate in the cytosol. N-Acetylglucosamine-6-Phosphate Deacetylase (EC 3.5.1.25), encoded by g.25385.CDS.212.
- D-Glucosamine 6-phosphate + Water → D-Fructose 6-phosphate + Ammonium in the cytosol. Glucosamine-6-Phosphate Deaminase (EC 3.5.99.6), encoded by g.25385.CDS.42.
- D-Fructose 6-phosphate + L-glutamine → D-Glucosamine 6-phosphate + L-glutamate(1-) in the cytosol. Glutamine-Fructose-6-Phosphate Transaminase (EC 2.6.1.16), encoded by 1196029.3.peg.5144.
- N,N-diacetylchitobiose + Water ⇌ 2 N-acetyl-D-glucosamine in the cytosol. Hexosaminidase (EC 3.2.1.52), encoded by g.25385.CDS.4744.
- CDPglucose → CDP-4-dehydro-6-deoxy-D-glucose + Water in the cytosol. CDPglucose 4,6-hydro-lyase, encoded by g.25385.CDS.1711.

Genes: g.25385.CDS.1331, g.25385.CDS.212, g.25385.CDS.4744, g.25385.CDS.1711, g.25385.CDS.42, 1196029.3.peg.5144, g.25385.CDS.4194, g.25385.CDS.4665, g.25385.CDS.324, g.25385.CDS.667, g.25385.CDS.963, g.25385.CDS.4783, g.25385.CDS.4084, 1196029.3.peg.4660